One subsystem of AGORA2 Escherichia coli KTE141, a genome-scale metabolic model of Escherichia coli KTE141, version 2.01: 15 reactions and 26 genes.

1. galactose-6-phosphate isomerase, EC 5.3.1.26
   6-Phospho-D-galactose <-> D-Tagatose 6-phosphate  (cytosol)
   Genes: A1YS_RS20505 or WP_000151731.1
   MetaNetX MNXR55526

2. Galactitol-1-phosphate dehydrogenase, EC 1.1.1.251
   Galactitol 1-phosphate + NAD+ <-> H+ + NADH + D-Tagatose 6-phosphate  (cytosol)
   Genes: (A1YS_RS10050 or WP_000844230.1) or (WP_000844230.1 or A1YS_RS10050)
   MetaNetX MNXR2713

3. galactonate dehydratase, EC 4.2.1.6
   D-Galactonate -> 2-Dehydro-3-deoxy-D-galactonate + H2O  (cytosol)
   Genes: A1YS_RS02320 or A1YS_RS02320
   MetaNetX MNXR2500

4. 2-dehydro-3-deoxygalactonokinase, EC 2.7.1.58
   2-Dehydro-3-deoxy-D-galactonate + ATP -> 2-Dehydro-3-deoxy-D-galactonate 6-phosphate + ADP + H+  (cytosol)
   Genes: WP_001533757.1 or A1YS_RS01565 or A1YS_RS02310
   MetaNetX MNXR33792

5. 2-dehydro-3-deoxy-6-phosphogalactonate aldolase, EC 4.1.2.21
   2-Dehydro-3-deoxy-D-galactonate 6-phosphate <-> Glyceraldehyde 3-phosphate + Pyruvate  (cytosol)
   Genes: (A1YS_RS02315 or A1YS_RS01570) or A1YS_RS05490
   MetaNetX MNXR55208

6. Tagatose-bisphosphate aldolase, EC 4.1.2.40
   D-Tagatose 1,6-biphosphate <-> Dihydroxyacetone phosphate + Glyceraldehyde 3-phosphate  (cytosol)
   Genes: A1YS_RS05130
   MetaNetX MNXR51075

7. galactitol-1-phosphate:NAD+ oxidoreductase
   Galactitol 1-phosphate + NAD+ <-> L-Tagatose 6-phosphate + NADH  (cytosol)
   Genes: WP_000844230.1 or A1YS_RS10050

8. 3-Ketolactose galactohydrolase
   3-Ketolactose + H2O <-> 3-Keto-beta-D-galactose + beta D-glucose  (cytosol)
   Genes: WP_001533000.1 or A1YS_RS18990

9. b-galactosidase, EC 3.2.1.23
   H2O + Lactose -> D-Galactose + D-glucose  (cytosol)
   Genes: (A1YS_RS18990 or WP_001533000.1) or (WP_001533000.1 or A1YS_RS18990)
   MetaNetX MNXR93705

10. Galactokinase, EC 2.7.1.6
   ATP + D-Galactose -> ADP + D-galactopyranose 1-phosphate + H+  (cytosol)
   Genes: WP_000053414.1 or A1YS_RS17325
   MetaNetX MNXR32659

11. Galactose-1-Phosphate Uridylyltransferase, EC 2.7.7.10, 2.7.7.64
   D-galactopyranose 1-phosphate + H+ + UTP <-> Diphosphate + UDP-D-galactose(2-)  (cytosol)
   Genes: WP_000191503.1 or A1YS_RS17320
   Rhea 14212; KEGG R00502; MetaNetX MNXR100014

12. UDPglucose 4-Epimerase, EC 5.1.3.2
   UDPglucose <-> UDP-D-galactose(2-)  (cytosol)
   Genes: A1YS_RS17315 or A1YS_RS10325 or A1YS_RS10280 or WP_001265443.1
   KEGG R00291; MetaNetX MNXR105057

13. UDPglucose-Hexose-1-Phosphate Uridylyltransferase, EC 2.7.7.12
   D-galactopyranose 1-phosphate + UDPglucose <-> D-Glucose 1-phosphate + UDP-D-galactose(2-)  (cytosol)
   KEGG R00955; MetaNetX MNXR105090

14. UTP-Glucose-1-Phosphate Uridylyltransferase, EC 2.7.7.9
   D-Glucose 1-phosphate + H+ + UTP <-> Diphosphate + UDPglucose  (cytosol)
   Genes: A1YS_RS10285 or A1YS_RS14395 or WP_000718995.1
   MetaNetX MNXR69105

15. 1,4-Lactone hydroxyacylhydrolase
   1,4-Lactone + H2O <-> 4-Hydroxyacid + H+  (cytosol)
   Genes: WP_000635528.1

Subsystem: Galactose metabolism